Nucleotide interconversion in Enterococcus faecalis AR01 DG
Subsystem of AGORA2 Enterococcus faecalis AR01 DG, a genome-scale metabolic model of Enterococcus faecalis AR01 DG, version 2.01. It holds 70 reactions and 35 genes.

reaction | equation | compartment | EC | gene rule | PMID
2,3-Cyclic UMP 3-nucleotidohydrolase | 2,3-cyclic UMP(1-) + H2O => 3-UMP(2-) + H+ | cytosol | 3.1.4.16 | EFFG_RS18255 or EFFG_RS16240 | -
2,3-Cyclic CMP 3-nucleotidohydrolase | 2,3-Cyclic CMP + H2O => 3-cmp + H+ | cytosol | 3.1.4.16 | EFFG_RS16240 or EFFG_RS18255 | -
2,3-Cyclic AMP 3-nucleotidohydrolase | 2,3-Cyclic AMP + H2O => 3-AMP(2-) + H+ | cytosol | 3.1.4.16 | EFFG_RS18255 or EFFG_RS16240 | -
2,3-Cyclic GMP 3-nucleotidohydrolase | 2,3-Cyclic GMP + H2O => 3-GMP + H+ | cytosol | 3.1.4.16 | EFFG_RS18255 or EFFG_RS16240 | -
Adenylate Kinase | AMP + ATP <=> 2 ADP | cytosol | 2.7.4.3 | 565651.6.1635_17.peg | -
adenylate kinase (Inorganic triphosphate) | AMP + triphosphate(5-) <=> ADP + Diphosphate | cytosol | 2.7.4.3 | EFFG_RS18825 | -
Adentylate Kinase (GTP) | AMP + GTP <=> ADP + GDP | cytosol | 2.7.4.10, 2.7.4.4 | 565651.6.1635_17.peg | -
Adenylate Cyclase | ATP => 3,5-cyclic AMP(1-) + Diphosphate | cytosol | 4.6.1.1 | EFFG_RS15145 or EFFG_RS15145 | -
ADPribose Diphosphatase | ADPribose + H2O => AMP + 2 H+ + alpha-D-Ribose 5-phosphate | cytosol | 3.6.1.13 | EFFG_RS15235 | -
3, 5-Bisphosphate Nucleotidase | H2O + adenosine 3,5-bismonophosphate(4-) => AMP + phosphate | cytosol | 3.1.3.7, 3.1.3.97 | - | -
ATPcytidine 5-Phosphotransferase | ATP + Cytidine => ADP + CMP + H+ | cytosol | 2.7.1.213, 2.7.1.48 | EFFG_RS07815 | -
cytidine kinase (GTP) | Cytidine + GTP => CMP + GDP + H+ | cytosol | 2.7.1.213, 2.7.1.48 | EFFG_RS07815 | -
Cytidylate Kinase (CMP) | ATP + CMP <=> ADP + CDP | cytosol | 2.7.4.14, 2.7.4.25 | EFFG_RS11280 | -
adenylate kinase (CTP) | AMP + CTP <=> ADP + CDP | cytosol | - | 565651.6.1635_17.peg | -
Nucleoside-Diphosphate Kinase (ATP:CDP) | ATP + CDP <=> ADP + CTP | cytosol | 2.7.4.6 | EFFG_RS09095 | -
ribonucleoside-triphosphate reductase (CTP) | CTP + Reduced thioredoxin => dCTP + H2O + Oxidized thioredoxin | cytosol | 1.17.4.2 | EFFG_RS15495 | -
adenylate kinase (dCTP) | AMP + dCTP <=> ADP + dCDP | cytosol | - | 565651.6.1635_17.peg | -
Cytidylate Kinase (dCMP) | ATP + dCMP <=> ADP + dCDP | cytosol | 2.7.4.13, 2.7.4.14, 2.7.4.25 | EFFG_RS11280 | -
Nucleoside-Diphosphate Kinase (ATP:dCDP) | ATP + dCDP <=> ADP + dCTP | cytosol | 2.7.4.6 | EFFG_RS09095 | -
Ribonucleoside-Diphosphate Reductase (CDP) | CDP + Reduced thioredoxin => dCDP + H2O + Oxidized thioredoxin | cytosol | 1.17.4.1 | EFFG_RS06810 and (EFFG_RS06820 or EFFG_RS11015) and EFFG_RS06815 | -
Deoxyuridine Kinase (ATP:Deoxyuridine) | ATP + Deoxyuridine => ADP + dUMP + H+ | cytosol | 2.7.1.145, 2.7.1.21 | EFFG_RS14610 | -
Thymidylate Synthase | dUMP + 5,10-Methylenetetrahydrofolate => 7,8-Dihydrofolate + dTMP | cytosol | 2.1.1.45 | 565651.6.157_20.peg | -
DTMP Kinase | ATP + dTMP => ADP + dTDP | cytosol | 2.7.4.12, 2.7.4.13, 2.7.4.9 | EFFG_RS15545 | -
adenylate kinase (dTTP) | AMP + dTTP <=> ADP + dTDP | cytosol | - | 565651.6.1635_17.peg | -
Nucleoside-Diphosphate Kinase (ATP:dTDP) | ATP + dTDP <=> ADP + dTTP | cytosol | 2.7.4.6 | EFFG_RS09095 | -
Deoxyuridine Phosphorylase | Deoxyuridine + phosphate <=> 2-Deoxy-D-ribose 1-phosphate + uracil | cytosol | 2.4.2.1, 2.4.2.2, 2.4.2.3, 2.4.2.4 | (EFFG_RS18635 or EFFG_RS18640) or EFFG_RS18585 | -
Inosine hydrolase | H2O + Inosine => Hypoxanthine + D-ribose | cytosol | 3.2.2.8 | EFFG_RS12700 | -
hypoxanthine dehydrogenase | H2O + Hypoxanthine + NAD+ => H+ + NADH + Xanthine | cytosol | 1.17.1.4 | EFFG_RS14680 or EFFG_RS14680 | -
Purine-Nucleoside Phosphorylase (Xanthosine) | phosphate + xanthosine <=> alpha-D-Ribose 1-phosphate + Xanthine | cytosol | 2.4.2.-, 2.4.2.1 | EFFG_RS18640 or EFFG_RS18635 | -
Purine-Nucleoside Phosphorylase (Adenosine) | Adenosine + phosphate <=> Adenine + alpha-D-Ribose 1-phosphate | cytosol | 2.4.2.1 | EFFG_RS18635 or EFFG_RS18640 | -
adenine deaminase | Adenine + H2O + H+ => Hypoxanthine + Ammonium | cytosol | 3.5.4.2 | EFFG_RS10095 | -
Nucleoside-Diphosphate Kinase (ATP:GDP) | ATP + GDP <=> ADP + GTP | cytosol | 2.7.4.6 | EFFG_RS09095 | -
Nucleoside-Diphosphate Kinase (ATP:UDP) | ATP + UDP <=> ADP + UTP | cytosol | 2.7.4.6 | 565651.6.2239_16.peg | -
CTP Synthase (NH3) | ATP + Ammonium + UTP => ADP + CTP + 2 H+ + phosphate | cytosol | 6.3.4.2 | EFFG_RS09700 | -
UTPcytidine 5-phosphotransferase | Cytidine + UTP => CMP + H+ + UDP | cytosol | 2.7.1.48 | EFFG_RS07815 | -
ribonucleoside-triphosphate reductase (UTP) | Reduced thioredoxin + UTP => dUTP + H2O + Oxidized thioredoxin | cytosol | 1.17.4.2 | EFFG_RS15495 | -
adenylate kinase (dUTP) | AMP + dUTP <=> ADP + dUDP | cytosol | - | 565651.6.1635_17.peg | -
Nucleoside-Diphosphate Kinase (ATP:dUDP) | ATP + dUDP <=> ADP + dUTP | cytosol | 2.7.4.6 | EFFG_RS09095 | -
Uridine triphosphate:AMP phosphotransferase | AMP + UTP <=> ADP + UDP | cytosol | 2.7.4.10 | 565651.6.1635_17.peg | -
5-Nucleotidase (AMP) | AMP + H2O => Adenosine + phosphate | cytosol | 3.1.3.5 | EFFG_RS18255 | -
Ribonucleoside-Diphosphate Reductase (ADP) | ADP + Reduced thioredoxin => dADP + H2O + Oxidized thioredoxin | cytosol | 1.17.4.1 | EFFG_RS06810 and EFFG_RS06815 and (EFFG_RS11015 or EFFG_RS06820) | -
adenylate kinase (dATP) | AMP + dATP <=> ADP + dADP | cytosol | - | 565651.6.1635_17.peg | -
guanylate kinase (GMPdATP) | dATP + GMP <=> dADP + GDP | cytosol | 2.7.4.8 | EFFG_RS17160 or EFFG_RS14800 | -
Nucleoside-Diphosphate Kinase (ATP:dADP) | ATP + dADP <=> ADP + dATP | cytosol | 2.7.4.6 | EFFG_RS09095 | -
ATP:AMP Phosphotransferase Ec:2.7.4.11 | ATP + dAMP(2-) <=> ADP + dADP | cytosol | 2.7.4.11 | EFFG_RS18825 | -
Ribonucleoside-Diphosphate Reductase (GDP) | GDP + Reduced thioredoxin => dGDP + H2O + Oxidized thioredoxin | cytosol | 1.17.4.1 | EFFG_RS06815 and (EFFG_RS06820 or EFFG_RS11015) and EFFG_RS06810 | -
adenylate kinase (dGTP) | AMP + dGTP <=> ADP + dGDP | cytosol | - | 565651.6.1635_17.peg | -
Deoxyguanylate Kinase (dGMP:ATP) | ATP + dGMP <=> ADP + dGDP | cytosol | 2.7.4.12, 2.7.4.13, 2.7.4.8 | EFFG_RS17160 or EFFG_RS14800 | -
Nucleoside-Diphosphate Kinase (ATP:dGDP) | ATP + dGDP <=> ADP + dGTP | cytosol | 2.7.4.6 | EFFG_RS09095 | -
Ribonucleoside-Diphosphate Reductase (UDP) | Reduced thioredoxin + UDP => dUDP + H2O + Oxidized thioredoxin | cytosol | 1.17.4.1 | EFFG_RS06810 and EFFG_RS06815 and (EFFG_RS06820 or EFFG_RS11015) | -
ribonucleoside-triphosphate reductase (ATP) | ATP + Reduced thioredoxin => dATP + H2O + Oxidized thioredoxin | cytosol | 1.17.4.2 | EFFG_RS15495 | -
ribonucleoside-triphosphate reductase (GTP) | GTP + Reduced thioredoxin => dGTP + H2O + Oxidized thioredoxin | cytosol | 1.17.4.2 | EFFG_RS15495 | -
Thymidine Kinase (ATP:Thymidine) | ATP + Thymidine => ADP + dTMP + H+ | cytosol | 2.7.1.145, 2.7.1.21 | EFFG_RS14610 | -
uridylate kinase (UMP) | ATP + UMP => ADP + UDP | cytosol | 2.7.4.22 | 565651.6.668_15.peg | -
Adenylosuccinate Synthase | L-aspartate + GTP + IMP => N6-(1,2-Dicarboxyethyl)-AMP + GDP + 2 H+ + phosphate | cytosol | 6.3.4.4 | 565651.6.1479.peg | -
ITPcytidine 5-phosphotransferase | Cytidine + ITP(3-) => CMP + H+ + IDP(3-) | cytosol | 2.7.4.14 | EFFG_RS11280 | -
Nucleoside-Diphosphate Kinase (ATP:IDP) | ATP + IDP(3-) <=> ADP + ITP(3-) | cytosol | 2.7.4.6 | EFFG_RS09095 | -
Deoxyadenosine Deaminase | 2-deoxyadenosine + H2O + H+ => Deoxyinosine + Ammonium | cytosol | 3.5.4.4 | EFFG_RS18575 | -
Deoxyadenosine Kinase | ATP + 2-deoxyadenosine => ADP + dAMP(2-) + H+ | cytosol | 2.7.1.145, 2.7.1.74, 2.7.1.76 | EFFG_RS07405 and EFFG_RS07405 | -
5-Nucleotidase (dAMP) | dAMP(2-) + H2O => 2-deoxyadenosine + phosphate | cytosol | 3.1.3.5, 3.1.3.89 | EFFG_RS18255 | -
Guanylate Kinase (GMP:ATP) | ATP + GMP <=> ADP + GDP | cytosol | 2.7.4.8 | EFFG_RS14800 or EFFG_RS17160 | -
GMP Reductase | GMP + 2 H+ + NADPH => IMP + NADP+ + Ammonium | cytosol | 1.7.1.7 | 565651.6.697.peg | -
IMP Dehydrogenase | H2O + IMP + NAD+ => H+ + NADH + Xanthosine 5-phosphate | cytosol | 1.1.1.205 | 565651.6.1581_19.peg or 565651.6.422_19.peg | -
GMP Synthase | ATP + L-glutamine + H2O + Xanthosine 5-phosphate => AMP + L-glutamate + GMP + 2 H+ + Diphosphate | cytosol | 6.3.5.2 | 565651.6.1426_17.peg | -
5-Nucleotidase (GMP) | GMP + H2O => Guanosine + phosphate | cytosol | 3.1.3.5 | EFFG_RS18255 | -
Guanosine ribohydrolase | Guanosine + H2O => Guanine + D-ribose | cytosol | 3.2.2.1 | EFFG_RS12700 | -
5-Nucleotidase (XMP) | H2O + Xanthosine 5-phosphate => phosphate + xanthosine | cytosol | 3.1.3.5 | EFFG_RS18255 | -
Xanthosine hydrolase | H2O + xanthosine => D-ribose + Xanthine | cytosol | 3.2.2.8 | EFFG_RS12700 | -
5-Nucleotidase (dGMP) | dGMP + H2O => Deoxyguanosine + phosphate | cytosol | 3.1.3.5, 3.1.3.89 | EFFG_RS18255 | -
ATP:Deoxyguanosine 5-Phosphotransferase | ATP + Deoxyguanosine => ADP + dGMP + H+ | cytosol | 2.7.1.113 | EFFG_RS07405 and EFFG_RS07405 | -

Genes: EFFG_RS18255, EFFG_RS16240, EFFG_RS10095, 565651.6.1635_17.peg, EFFG_RS18825, EFFG_RS15145, EFFG_RS15235, 565651.6.1479.peg, EFFG_RS09700, EFFG_RS07815, EFFG_RS11280, EFFG_RS18575, EFFG_RS07405, EFFG_RS17160, EFFG_RS14800, EFFG_RS15545, EFFG_RS14610, EFFG_RS18635, EFFG_RS18640, EFFG_RS18585, 565651.6.697.peg, 565651.6.1426_17.peg, EFFG_RS12700, EFFG_RS14680, 565651.6.1581_19.peg, 565651.6.422_19.peg, EFFG_RS09095, 565651.6.2239_16.peg, EFFG_RS06810, EFFG_RS06815, EFFG_RS11015, EFFG_RS06820, EFFG_RS15495, 565651.6.157_20.peg, 565651.6.668_15.peg